Cardiolipin Biosynthesis CL(18:1(9Z)/22:6(4Z,7Z,10Z,13Z,16Z,19Z)/20:5(5Z,8Z,11Z,14Z,17Z)/18:1(9Z)) (PW299537)

Organism: Mus musculus
Category: Metabolic
Propagated by homology from PW218068

Summary:
Cardiolipin (CL) is an important component of the inner mitochondrial membrane where it constitutes about 20% of the total lipid composition. It is essential for the optimal function of numerous enzymes that are involved in mitochondrial energy metabolism (Wikipedia). Cardiolipin biosynthesis occurs mainly in the mitochondria, but there also exists an alternative synthesis route for CDP-diacylglycerol that takes place in the endoplasmic reticulum. This second route may supplement this pathway. All membrane-localized enzymes are coloured dark green in the image. First, dihydroxyacetone phosphate (or glycerone phosphate) from glycolysis is used by the cytosolic enzyme glycerol-3-phosphate dehydrogenase [NAD(+)] to synthesize sn-glycerol 3-phosphate. Second, the mitochondrial outer membrane enzyme glycerol-3-phosphate acyltransferase esterifies an acyl-group to the sn-1 position of sn-glycerol 3-phosphate to form 1-acyl-sn-glycerol 3-phosphate (lysophosphatidic acid or LPA). Third, the enzyme 1-acyl-sn-glycerol-3-phosphate acyltransferase converts LPA into phosphatidic acid (PA or 1,2-diacyl-sn-glycerol 3-phosphate) by esterifying an acyl-group to the sn-2 position of the glycerol backbone. PA is then transferred to the inner mitochondrial membrane to continue cardiolipin synthesis. Fourth, magnesium-dependent phosphatidate cytidylyltransferase catalyzes the conversion of PA into CDP-diacylglycerol. Fifth, CDP-diacylglycerol--glycerol-3-phosphate 3-phosphatidyltransferase synthesizes phosphatidylglycerophosphate (PGP). Sixth, phosphatidylglycerophosphatase and protein-tyrosine phosphatase dephosphorylates PGP to form phosphatidylglycerol (PG). Last, cardiolipin synthase catalyzes the synthesis of cardiolipin by transferring a phosphatidyl group from a second CDP-diacylglycerol to PG. It requires a divalent metal cation cofactor.

Reactions among these elements:
1. Dihydroxyacetone phosphate + NADH => Glycerol 3-phosphate + NAD; catalysed by Glycerol-3-phosphate dehydrogenase [NAD(+)], cytoplasmic (Gpd1)
2. Oleoyl-CoA + Glycerol 3-phosphate => Coenzyme A + LysoPA(18:1(9Z)/0:0); catalysed by Glycerol-3-phosphate acyltransferase (Gpam), glycerol-3-phosphate acyltransferase
3. LysoPA(18:1(9Z)/0:0) + Docosahexaenoyl-CoA => PA(18:1(9Z)/22:6(4Z,7Z,10Z,13Z,16Z,19Z)) + Coenzyme A; catalysed by 1-Acyl-sn-glycerol-3-phosphate acyltransferase epsilon (Agpat5)
4. Cytidine triphosphate + PA(18:1(9Z)/22:6(4Z,7Z,10Z,13Z,16Z,19Z)) => Pyrophosphate + CDP-DG(18:1(9Z)/22:6(4Z,7Z,10Z,13Z,16Z,19Z)); catalysed by Phosphatidate cytidylyltransferase 2 (Cds2)
5. CDP-DG(18:1(9Z)/22:6(4Z,7Z,10Z,13Z,16Z,19Z)) + Glycerol 3-phosphate => PGP(18:1(9Z)/22:6(4Z,7Z,10Z,13Z,16Z,19Z)) + Cytidine monophosphate; catalysed by CDP-diacylglycerol--glycerol-3-phosphate 3-phosphatidyltransferase, mitochondrial (Pgs1)

Proteins:
Glycerol-3-phosphate dehydrogenase [NAD(+)], cytoplasmic (Gpd1, P13707); Glycerol-3-phosphate dehydrogenase [NAD(+)], cytoplasmic (Gpd1, Q5DTS5); 1-Acyl-sn-glycerol-3-phosphate acyltransferase epsilon (Agpat5, Q9D1E8); 1-acyl-sn-glycerol-3-phosphate acyltransferase epsilon (Agpat5, Q8CGN6); Phosphatidate cytidylyltransferase 2 (Cds2, Q99L43); Phosphatidate cytidylyltransferase 2 (Cds2, Q6NSU1); CDP-diacylglycerol--glycerol-3-phosphate 3-phosphatidyltransferase, mitochondrial (Pgs1, Q8BHF7); CDP-diacylglycerol--glycerol-3-phosphate 3-phosphatidyltransferase, mitochondrial (Pgs1, Q8R4R7); Phosphatidylglycerophosphatase and protein-tyrosine phosphatase 1 (Ptpmt1, Q66GT5); Phosphatidylglycerophosphatase and protein-tyrosine phosphatase 1 (Ptpmt1, Q9D622); Glycerol-3-phosphate acyltransferase; Cardiolipin synthase

Genes in the diagram:
Gpam, Crls1

Metabolites:
CDP-DG(18:1(9Z)/22:6(4Z,7Z,10Z,13Z,16Z,19Z)); Coenzyme A; Cytidine monophosphate; Cytidine triphosphate; Dihydroxyacetone phosphate; Docosahexaenoyl-CoA; Glycerol 3-phosphate; Hydrogen Ion; LysoPA(18:1(9Z)/0:0); NAD; NADH; Oleoyl-CoA; PA(18:1(9Z)/22:6(4Z,7Z,10Z,13Z,16Z,19Z)); PG(16:0/16:0); PGP(18:1(9Z)/22:6(4Z,7Z,10Z,13Z,16Z,19Z)); Phosphate; Pyrophosphate; Water